Degradation of aromatic compounds - Oryctolagus cuniculus (rabbit)
KEGG pathway ocu01220
Organism: Oryctolagus cuniculus (rabbit) (Eukaryotes > Animals > Mammals > Lagomorpha)
Derived from the reference map by orthology, which does not show that the pathway is active here.
Class: Pathway map

Microorganisms are known to be capable of degrading diverse chemical substances including man-made chemicals in the environment that are mostly aromatic compounds. This diagram illustrates combination patterns of reaction modules for biodegradation of aromatic compounds, consisting of three main types of ring dihydroxylation modules, followed by meta- or ortho-cleavage modules, together with an optional preprocessing module for converting methyl group to carboxyl group on the aromatic ring.

Reactions:
epsilon-Caprolactone => 6-Hydroxyhexanoic acid. epsilon-Caprolactone + H2O <=> 6-Hydroxyhexanoic acid (R03751, EC 3.1.1.17). Catalysed by gluconolactonase: RGN (100008619).
6-Hydroxyhexanoic acid => Adipate semialdehyde. 6-Hydroxyhexanoic acid + NADP+ <=> Adipate semialdehyde + NADPH + H+ (R05231, EC 1.1.1.2). Catalysed by alcohol dehydrogenase (NADP+): 100343223, 100346892.
1-Hydroxymethylnaphthalene => 1-Naphthaldehyde. 1-Hydroxymethylnaphthalene + NAD+ <=> 1-Naphthaldehyde + NADH + H+ (R06917, EC 1.1.1.1). Catalysed by S-(hydroxymethyl)glutathione dehydrogenase / alcohol dehydrogenase: ADH5 (100009307).
(2-Naphthyl)methanol => 2-Naphthaldehyde. (2-Naphthyl)methanol + NAD+ <=> 2-Naphthaldehyde + NADH + H+ (R06927, EC 1.1.1.1). Catalysed by S-(hydroxymethyl)glutathione dehydrogenase / alcohol dehydrogenase: ADH5.
